A KEGG organism pathway
Organism: Xanthomonas sp. CFBP 8445 (Prokaryotes > Bacteria > other Gammaproteobacteria > Xanthomonas)
Genes are placed on KEGG's reference pathway by orthology. The organism may not use every step.
Only part of this genome's gene assignments is listed here.

Reactions
* Phosphoenolpyruvate => Oxaloacetate. Orthophosphate + Oxaloacetate <=> H2O + Phosphoenolpyruvate + CO2 (R00345, EC 4.1.1.31). Catalysed by phosphoenolpyruvate carboxylase: ppc (NUG21_16920).
* Oxaloacetate => (S)-Malate. (S)-Malate + NAD+ <=> Oxaloacetate + NADH + H+ (R00342, EC 1.1.1.37). Catalysed by malate dehydrogenase: NUG21_15975.
* Acetate <=> Acetyl-CoA. ATP + Acetate + CoA <=> AMP + Diphosphate + Acetyl-CoA (R00235, EC 6.2.1.1). Catalysed by acetyl-CoA synthetase: acs (NUG21_20505).
* (2R)-3-Sulfolactate => 3-Sulfopyruvate. (2R)-3-Sulfolactate + NAD+ <=> 3-Sulfopyruvate + NADH + H+ (R07136, EC 1.1.1.37). Catalysed by malate dehydrogenase: NUG21_15975.
* 3-Phosphonooxypyruvate => O-Phospho-L-serine. O-Phospho-L-serine + 2-Oxoglutarate <=> 3-Phosphonooxypyruvate + L-Glutamate (R04173, EC 2.6.1.52). Catalysed by phosphoserine aminotransferase: serC (NUG21_09295).
* 2-Phospho-D-glycerate <=> 3-Phospho-D-glycerate (R01518, EC 5.4.2.11). Catalysed by 2,3-bisphosphoglycerate-dependent phosphoglycerate mutase: gpmA (NUG21_13020).
* Formaldehyde <=> S-(Hydroxymethyl)glutathione. Glutathione + Formaldehyde <=> S-(Hydroxymethyl)glutathione (R06982, EC 4.4.1.22). Catalysed by S-(hydroxymethyl)glutathione synthase: gfa (NUG21_04585).
* S-(Hydroxymethyl)glutathione => S-Formylglutathione. S-(Hydroxymethyl)glutathione + NAD+ <=> S-Formylglutathione + NADH + H+ (R06983, EC 1.1.1.284). Catalysed by S-(hydroxymethyl)glutathione dehydrogenase / alcohol dehydrogenase: NUG21_04185.
* S-Formylglutathione => Formate. S-Formylglutathione + H2O <=> Formate + Glutathione (R00527, EC 3.1.2.12). Catalysed by S-formylglutathione hydrolase: fghA (NUG21_04590).

This pathway is Methane metabolism - Xanthomonas sp. CFBP 8445.
KEGG pathway xab00680
Class: Metabolism > Energy metabolism
